D-Alanine metabolism in Novosphingobium aromaticivorans (strain DSM 12444)
Subsystem of Path2Models BMID000000140503, a genome-scale metabolic model of Novosphingobium aromaticivorans (strain DSM 12444). It holds 2 reactions and 4 genes.
The model assigns no subsystems; reactions are grouped by the KEGG pathway of their KEGG reaction, so a group may be only a fragment of its pathway. Arrows are two-way because the pipeline did not curate directions.

reaction | equation | compartment | EC | gene rule | PMID
D-alanine:D-alanine ligase (ADP-forming) | H(+) + D-alanyl-D-alanine + ADP + phosphate <=> 2 D-alanine zwitterion + ATP | intracellular | 6.3.2.4 | Saro_1136 or MetaCyc_GHBU_1150_MONOMER | -
alanine racemase | D-alanine zwitterion <=> L-alanine zwitterion | intracellular | 5.1.1.1 | Saro_1952 or MetaCyc_GHBU_1983_MONOMER | -

Genes: Saro_1136, MetaCyc_GHBU_1150_MONOMER, Saro_1952, MetaCyc_GHBU_1983_MONOMER